Tetrahydrobiopterin metabolism in Escherichia coli 8 2524
Subsystem of AGORA2 Escherichia coli 8 2524, a genome-scale metabolic model of Escherichia coli 8 2524, version 2.01. It holds 3 reactions and 2 genes.

1. 6, 7-Dihydropteridine Reductase, EC 1.5.1.34
   6,7-dihydrobiopterin + H+ + NADH -> NAD+ + 5,6,7,8-tetrahydrobiopterin  (cytosol)
   Genes: BC58_RS22540

2. GTP Cyclohydrolase I, EC 3.5.4.16
   GTP + H2O -> 7,8-dihydroneopterin 3-triphosphate(4-) + Formate + H+  (cytosol)
   Genes: 1005460.3.2824_1.peg

3. NADPH:6, 7-Dihydropteridine Oxidoreductase Ec:1.5.1.34
   6,7-dihydrobiopterin + H+ + NADPH -> NADP+ + 5,6,7,8-tetrahydrobiopterin  (cytosol)
   Genes: BC58_RS22540

Genes: BC58_RS22540, 1005460.3.2824_1.peg